One subsystem of filtered-Reactions.tbl (DriesClose/Validation-PaRMMoSaHN), a genome-scale metabolic model of an organism or community that the file does not name: 7 reactions and 2 genes.

reaction | equation | compartment | EC | gene rule | PMID
citrate hydroxymutase | Citrate <=> Isocitrate | cytosol | 4.2.1.3, 4.2.1.4 | NOEMGP_00490 or NOEMGP_01900 | -
isocitrate hydro-lyase (cis-aconitate-forming) | Isocitrate <=> H2O + cis-Aconitate | cytosol | 4.2.1.3, 4.2.1.4 | NOEMGP_00490 or NOEMGP_01900 | -
citrate hydro-lyase (cis-aconitate-forming) | Citrate <=> H2O + cis-Aconitate | cytosol | 4.2.1.3, 4.2.1.4 | NOEMGP_00490 or NOEMGP_01900 | -
isocitrate hydro-lyase (cis-aconitate-forming) | D-threo-Isocitric acid <=> H2O + cis-Aconitate | cytosol | 4.2.1.3, 4.2.1.4 | NOEMGP_00490 or NOEMGP_01900 | -
isocitrate hydro-lyase (cis-aconitate-forming) | D-erythro-Isocitric acid <=> H2O + cis-Aconitate | cytosol | 4.2.1.3, 4.2.1.4 | NOEMGP_00490 or NOEMGP_01900 | -
citrate hydroxymutase | Citrate <=> D-threo-Isocitric acid | cytosol | 4.2.1.3, 4.2.1.4 | NOEMGP_00490 or NOEMGP_01900 | -
citrate hydroxymutase | Citrate <=> D-erythro-Isocitric acid | cytosol | 4.2.1.3, 4.2.1.4 | NOEMGP_00490 or NOEMGP_01900 | -

Subsystem: TCA cycle II (plants and fungi)